AGORA2 Escherichia coli KTE217: Aminobenzoate degradation
Organism: Escherichia coli KTE217
4 reactions and 7 genes.

- 4-hydroxybenzoate + H+ ⇌ CO2 + Phenol in the cytosol. 4 hydroxybenzoate carboxy lyase phenol forming, encoded by A179_RS20660.
- 4-nitrophenyl phosphate(2-) + H2O → H+ + phosphate + 4-Hydroxynitrobenzene, p-Nitrophenol in the cytosol. 4-Nitrophenyl phosphate phosphohydrolase (EC 3.1.3.1, 3.1.3.2, 3.1.3.41), encoded by (A179_RS16870 or A179_RS17980 or WP_001295821.1) or WP_000114249.1.
- anthranilate + ATP ⇌ N-Adenylylanthranilate + Diphosphate in the cytosol. ATP:anthranilate N-adenylyltransferase, encoded by A179_RS18635.
- Benzamide + H2O → benzoate + Ammonium in the cytosol. Acylamide aminohydrolase (EC 3.5.1.4), encoded by A179_RS17645.

Genes: A179_RS20660, A179_RS16870, A179_RS17980, WP_001295821.1, WP_000114249.1, A179_RS18635, A179_RS17645